Generated by homology with MetaCyc database (JunGeng/Microbiota-D3): urea cycle
Organism: an organism or community that the file does not name
3 reactions and 3 genes.

- carbamoyl phosphate + L-ornithine <=> L-citrulline + H+ + phosphate in the system. L-ornithine carbamoyltransferase;ornithine carbamoyltransferase, catabolic (EC 2.1.3.3), encoded by WP_004609601.1.
- ATP + L-aspartate + L-citrulline => AMP + L-arginino-succinate + diphosphate + H+ in the system. arginosuccinate synthetase;argininosuccinate synthase (EC 6.3.4.5), encoded by WP_004609608.1.
- L-arginino-succinate <=> L-arginine + fumarate in the system. argininosuccinate lyase;argininosuccinase (EC 4.3.2.1), encoded by WP_004609607.1.